L-valine biosynthesis in an organism or community that the file does not name
Subsystem of bin_207 (David-Lee86/min-com-choc), a genome-scale metabolic model of an organism or community that the file does not name. It holds 4 reactions and 5 genes.

- H+ + 2 pyruvate -> (S)-2-acetolactate + CO2 in the cytosol. (S)-2-acetolactate pyruvate-lyase (carboxylating), encoded by (bin_207_contig5_385030_385728_+) or (bin_207_contig5_383237_385030_+).
- (S)-2-acetolactate + NADPH + H+ -> (2R)-2,3-dihydroxy-3-methylbutanoate + NADP+ in the cytosol. (R)-2,3-Dihydroxy-3-methylbutanoate:NADP+ oxidoreductase (isomerizing), encoded by bin_207_contig5_385556_386575_+.
- (2R)-2,3-dihydroxy-3-methylbutanoate -> 3-methyl-2-oxobutanoate + H2O in the cytosol. (R)-2,3-Dihydroxy-3-methylbutanoate hydro-lyase, encoded by bin_207_contig10_236410_238266_+.
- L-valine + 2-oxoglutarate <-> L-glutamate + 3-methyl-2-oxobutanoate in the cytosol. L-Valine:2-oxoglutarate aminotransferase, encoded by bin_207_contig9_106722_107801_-.

Genes: bin_207_contig5_385556_386575_+, bin_207_contig5_385030_385728_+, bin_207_contig5_383237_385030_+, bin_207_contig9_106722_107801_-, bin_207_contig10_236410_238266_+